One subsystem of Path2Models BMID000000140671, a genome-scale metabolic model of Clostridium botulinum (strain Okra / Type B1): 1 reaction and 4 genes.
The model assigns no subsystems; reactions are grouped by the KEGG pathway of their KEGG reaction, so a group may be only a fragment of its pathway. Arrows are two-way because the pipeline did not curate directions.

- H2O + dTDP-4-dehydro-6-deoxy-alpha-D-glucose <-> dTDP-alpha-D-glucose in the intracellular. dTDPglucose 4,6-hydro-lyase (EC 4.2.1.46), encoded by CLD_1863 or CLD_2571 or MetaCyc_GCNI_2042_MONOMER or MetaCyc_GCNI_2743_MONOMER.

Genes: CLD_1863, CLD_2571, MetaCyc_GCNI_2042_MONOMER, MetaCyc_GCNI_2743_MONOMER

Subsystem: Biosynthesis of vancomycin group antibiotics